One subsystem of 93061.132 (emmamglass/PATHGENN), a genome-scale metabolic model of Staphylococcus aureus subsp. aureus NCTC 8325: 8 reactions and 6 genes.
The model file names no subsystems; reactions are grouped by the subsystem or pathway that their identifiers have in BiGG, VMH, KEGG or MetaCyc, so a group may be only a fragment of its pathway.
Gene identifiers with a prefix, such as sac:SACOL0188, appear to be sequence matches in KEGG and can belong to other species.

- R-S-Glutathione + H2O ⇌ R-S-Cysteinylglycine + L-Glutamate in the cytosol. (5-Glutamyl)-peptide:amino-acid 5-glutamyltransferase (EC 2.3.2.2), encoded by sac:SACOL0188.
- H2O + GSH ⇌ L-Glutamate + Cys-Gly in the cytosol. Glutathione Gamma-Glutamylaminopeptidase (EC 2.3.2.2, 3.4.19.13), encoded by sac:SACOL0188.
- GSH + L-Amino acid ⇌ (5-L-Glutamyl)-L-amino acid + Cys-Gly in the cytosol. Glutathione:L-Amino-Acid 5-Glutamyltransferase (EC 2.3.2.2), encoded by sac:SACOL0188.
- H2O + Cys-Gly ⇌ Glycine + L-Cysteine in the cytosol. L-cysteinylglycine dipeptidase (EC 3.4.11.1, 3.4.11.2, 3.4.11.23), encoded by sam:MW0824.
- H2O + R-S-Cysteinylglycine ⇌ R-S-Alanine + Glycine in the cytosol. Cytosol Aminopeptidase (EC 3.4.11.1, 3.4.11.2, 3.4.11.23), encoded by sam:MW0824.
- NADP + Isocitrate → NADPH + CO2 + 2-Oxoglutarate in the cytosol. Isocitrate Dehydrogenase (Nadp+) (EC 1.1.1.42), encoded by sau:SA1517.
- Oxidized glutathione + NADPH + H+ ⇌ NADP + 2 GSH in the cytosol. Glutathione Reductase (Nadph) (EC 1.6.4.2, 1.8.1.7), encoded by llm:llmg_2331.
- H2O2 + 2 GSH → 2 H2O + Oxidized glutathione in the cytosol. GLUTATHIONE PEROXIDASE 6 (EC 1.11.1.9), encoded by sau:SA1146 or sau:SA2414.

Subsystem: Glutathione metabolism